One subsystem of Path2Models BMID000000141198, a genome-scale metabolic model of Corynebacterium aurimucosum (strain ATCC 700975 / DSM 44827 / CN-1): 18 reactions and 17 genes.
The model assigns no subsystems; reactions are grouped by the KEGG pathway of their KEGG reaction, so a group may be only a fragment of its pathway. Arrows are two-way because the pipeline did not curate directions.

reaction | equation | compartment | EC | gene rule | PMID
L-aspartate:NADP+ oxidoreductase (deaminating) | H(+) + H(+) + Iminoaspartate + NADPH ⇌ L-aspartate(1-) + NADP(+) | intracellular | 1.4.1.21 | CAURI_RS03760 [cauri_0710] | -
L-aspartate:NAD+ oxidoreductase (deaminating) | H(+) + H(+) + NADH(2-) + Iminoaspartate ⇌ L-aspartate(1-) + NAD(+) | intracellular | 1.4.1.21 | CAURI_RS03760 [cauri_0710] | -
L-aspartate:oxygen oxidoreductase | H(+) + hydrogen peroxide + Iminoaspartate ⇌ dioxygen + L-aspartate(1-) | intracellular | 1.4.3.16 | CAURI_RS03760 [cauri_0710] or MetaCyc_GMCS_1148_MONOMER | -
deamido-NAD+:ammonia ligase (AMP-forming) | H(+) + diphosphate(3-) + AMP + NAD(+) ⇌ NH4(+) + ATP + deamido-NAD(2-) | intracellular | 6.3.1.5, 6.3.5.1 | nadE [cauri_2116] or MetaCyc_GMCS_1297_MONOMER | -
Deamino-NAD+ nucleotidohydrolase | H2O + deamido-NAD(2-) ⇌ 2 H(+) + AMP + nicotinate beta-D-ribonucleotide | intracellular | 3.6.1.22, 3.6.1.9 | CAURI_RS03710 [cauri_0701] | -
Nicotinate D-ribonucleotide phosphohydrolase | nicotinate beta-D-ribonucleotide + H2O ⇌ beta-D-ribosylnicotinate + phosphate | intracellular | 3.1.3.5 | CAURI_RS07370 [cauri_1410] | -
ATP:nicotinamide-nucleotide adenylyltransferase | H(+) + nicotinate beta-D-ribonucleotide + ATP ⇌ diphosphate(3-) + deamido-NAD(2-) | intracellular | 2.7.7.1, 2.7.7.18 | nadD [cauri_1855] or MetaCyc_GMCS_363_MONOMER | -
Deamido-NAD+:L-glutamine amido-ligase (AMP-forming) | H2O + ATP + deamido-NAD(2-) + L-glutamine zwitterion ⇌ H(+) + diphosphate(3-) + AMP + NAD(+) + L-glutamate | intracellular | 6.3.1.5, 6.3.5.1 | nadE [cauri_2116] or MetaCyc_GMCS_1297_MONOMER | -
NAD+ phosphohydrolase | H2O + NAD(+) ⇌ 2 H(+) + AMP + beta-nicotinamide D-ribonucleotide | intracellular | 3.6.1.22, 3.6.1.9, 6.5.1.2 | CAURI_RS03710 [cauri_0701] or MetaCyc_GMCS_47_MONOMER | -
ATP:nicotinamide-nucleotide adenylyltransferase | H(+) + ATP + beta-nicotinamide D-ribonucleotide ⇌ diphosphate(3-) + NAD(+) | intracellular | 2.7.7.1, 2.7.7.18 | nadD [cauri_1855] | -
ATP:NAD+ 2'-phosphotransferase | H(+) + NADP(+) + ADP ⇌ ATP + NAD(+) | intracellular | 2.7.1.23 | CAURI_RS06945 [cauri_1332] or MetaCyc_GMCS_1615_MONOMER | -
NADPH:NAD+ oxidoreductase | NADPH + NAD(+) ⇌ NADH(2-) + NADP(+) | intracellular | 1.6.1.1, 1.6.1.2 | CAURI_RS06945 [cauri_1332] | -
NADP+ 2'-phosphohydrolase | H2O + NADP(+) ⇌ NAD(+) + phosphate | intracellular | 3.1.3.- | - | -
Nicotinate D-ribonucleotide:diphosphate phosphoribosyltransferase | H(+) + nicotinate + 5-phosphoribosyl diphosphate ⇌ diphosphate(3-) + nicotinate beta-D-ribonucleotide | intracellular | 2.4.2.11 | CAURI_RS11030 [cauri_2104] or MetaCyc_GMCS_1285_MONOMER | -
Nicotinate-nucleotide:pyrophosphate phosphoribosyltransferase (carboxylating) | 2 H(+) + 5-phosphoribosyl diphosphate + quinolinate(2-) ⇌ diphosphate(3-) + CO(2) + nicotinate beta-D-ribonucleotide | intracellular | 2.4.2.19 | - | -
Nicotinamide ribonucleotide phosphohydrolase | H2O + beta-nicotinamide D-ribonucleotide ⇌ beta-nicotinamide D-riboside + phosphate | intracellular | 3.1.3.5 | CAURI_RS07370 [cauri_1410] or MetaCyc_GMCS_740_MONOMER | -
Nicotinamide amidohydrolase | H2O + nicotinamide ⇌ NH4(+) + nicotinate | intracellular | 3.5.1.19 | CAURI_RS08895 [cauri_1709] or MetaCyc_GMCS_2424_MONOMER or MetaCyc_GMCS_1084_MONOMER | -
glycerone phosphate:iminosuccinate alkyltransferase (cyclizing) | Iminoaspartate + glycerone phosphate ⇌ 2 H2O + quinolinate(2-) + phosphate | intracellular | 2.5.1.72 | - | -

Genes: CAURI_RS03760, CAURI_RS03710, CAURI_RS07370, nadD, MetaCyc_GMCS_363_MONOMER, nadE, MetaCyc_GMCS_1297_MONOMER, CAURI_RS11030, MetaCyc_GMCS_1285_MONOMER, CAURI_RS08895, MetaCyc_GMCS_2424_MONOMER, MetaCyc_GMCS_1084_MONOMER, MetaCyc_GMCS_47_MONOMER, MetaCyc_GMCS_740_MONOMER, CAURI_RS06945, MetaCyc_GMCS_1615_MONOMER, MetaCyc_GMCS_1148_MONOMER

Subsystem: Nicotinate and nicotinamide metabolism